Glycine, serine and threonine metabolism in Acinetobacter baumannii strain 696749.3
Subsystem of iCN718 strain model 696749.3, a genome-scale metabolic model of Acinetobacter baumannii strain 696749.3. It holds 20 reactions and 36 genes.

1. Aspartate kinase (ASPK), EC 2.7.2.4
   L-Aspartate + ATP C10H12N5O13P3 -> 4-Phospho-L-aspartate + ADP C10H12N5O10P2  (cytosol)
   Genes: ABAYE2596

2. Aspartate-semialdehyde dehydrogenase (ASAD), EC 1.2.1.11
   4-Phospho-L-aspartate + H+ + Nicotinamide adenine dinucleotide phosphate - reduced -> L-Aspartate 4-semialdehyde + Nicotinamide adenine dinucleotide phosphate + Phosphate  (cytosol)
   Genes: ABAYE3348

3. Homoserine kinase (HSK), EC 2.7.1.39
   ATP C10H12N5O13P3 + L-Homoserine -> ADP C10H12N5O10P2 + H+ + O-Phospho-L-homoserine  (cytosol)
   Genes: ABAYE0244

4. Threonine synthase (THRS), EC 4.2.3.1
   H2O + O-Phospho-L-homoserine -> Phosphate + L-Threonine  (cytosol)
   Genes: ABAYE3531

5. L-threonine deaminase (THRD_L), EC 4.3.1.19
   L-Threonine -> 2-Oxobutanoate + Ammonium  (cytosol)
   Genes: ABAYE0691 or ABAYE1083 or ABAYE1649

6. Threonyl-tRNA synthetase (THRTRS), EC 6.1.1.3
   ATP C10H12N5O13P3 + L-Threonine + TRNA(Thr) -> AMP C10H12N5O7P + Diphosphate + L-Threonyl-tRNA(Thr)  (cytosol)
   Genes: ABAYE3169

7. Phosphoglycerate dehydrogenase (PGCD), EC 1.1.1.95
   3-Phospho-D-glycerate + Nicotinamide adenine dinucleotide -> 3-Phosphohydroxypyruvate + H+ + Nicotinamide adenine dinucleotide - reduced  (cytosol)
   Genes: ABAYE0332

8. Phosphoserine transaminase (PSERT), EC 2.6.1.52
   3-Phosphohydroxypyruvate + L-Glutamate -> 2-Oxoglutarate + O-Phospho-L-serine  (cytosol)
   Genes: ABAYE0877

9. DABAAT, EC 2.6.1.76
   L-2,4-Diaminobutanoate + 2-Oxoglutarate + 2 H+ -> L-Aspartate 4-semialdehyde + L-Glutamate  (cytosol)
   Genes: ABAYE1026

10. Phosphoserine phosphatase (L-serine) (PSP_L), EC 3.1.3.3
   H2O + O-Phospho-L-serine -> Phosphate + L-Serine  (cytosol)
   Genes: ABAYE0098

11. L-serine deaminase (SERD_L), EC 4.3.1.15, 4.3.1.17, 4.3.1.19
   L-Serine <-> Ammonium + Pyruvate  (cytosol)
   Genes: ABAYE2377 or (ABAYE0691 or ABAYE1083 or ABAYE1649)

12. D-serine deaminase (SERD_D), EC 4.3.1.18
   D-Serine <-> Ammonium + Pyruvate  (cytosol)
   Genes: ABAYE2819

13. Seryl-tRNA synthetase (SERTRS), EC 6.1.1.11
   ATP C10H12N5O13P3 + L-Serine + TRNA(Ser) -> AMP C10H12N5O7P + Diphosphate + L-Seryl-tRNA(Ser)  (cytosol)
   Genes: ABAYE0757

14. Glycine hydroxymethyltransferase, reversible (GHMT2r), EC 2.1.2.1
   L-Serine + 5,6,7,8-Tetrahydrofolate <-> Glycine + H2O + 5,10-Methylenetetrahydrofolate  (cytosol)
   Genes: ABAYE2577 or ABAYE2646

15. Glycyl-tRNA synthetase (GLYTRS), EC 6.1.1.14
   ATP C10H12N5O13P3 + Glycine + TRNA(Gly) -> AMP C10H12N5O7P + Glycyl-tRNA(Gly) + Diphosphate  (cytosol)
   Genes: ABAYE0367 and ABAYE0368

16. Dihydrolipoamide dehydrogenase (LPD5)
   Dihydrolipoyl carrier protein LarG + Nicotinamide adenine dinucleotide -> H+ + Lipoyl carrier protein LarG + Nicotinamide adenine dinucleotide - reduced  (cytosol)
   Genes: ABAYE0505 or ABAYE0782 or ABAYE1945

17. Betaine-aldehyde dehydrogenase (BETALDHx), EC 1.2.1.8
   Betaine aldehyde + H2O + Nicotinamide adenine dinucleotide -> Glycine betaine + 2 H+ + Nicotinamide adenine dinucleotide - reduced  (cytosol)
   Genes: ABAYE1066 or ABAYE2867

18. BEF
   Betaine aldehyde + Flavin adenine dinucleotide oxidized + H2O -> Flavin adenine dinucleotide reduced + Glycine betaine + 2 H+  (cytosol)
   Genes: ABAYE2868

19. CAOPT
   Aminoacetone + O2 <-> Hydrogen peroxide + Methylglyoxal + Ammonia  (cytosol)
   Genes: tynA

20. Aldose reductase (methylglyoxal) (ALR2), EC 1.1.1, 1.1.1.-
   H+ + Methylglyoxal + Nicotinamide adenine dinucleotide phosphate - reduced -> Acetol cytosol + Nicotinamide adenine dinucleotide phosphate  (cytosol)
   Genes: ABAYE0043 or ABAYE0109 or ABAYE0479 or ABAYE1356 or ABAYE2589 or ABAYE2607 or ABAYE2613 or ABAYE2845 or ABAYE3187 or ABAYE3378

Genes: ABAYE2596, ABAYE3348, ABAYE0244, ABAYE3531, ABAYE0332, ABAYE0505, ABAYE0782, ABAYE1945, ABAYE2377, ABAYE0691, ABAYE1083, ABAYE1649, ABAYE3169, ABAYE0757, ABAYE0367, ABAYE0368, ABAYE1026, ABAYE1066, ABAYE2867, ABAYE0043, ABAYE0109, ABAYE0479, ABAYE1356, ABAYE2589, ABAYE2607, ABAYE2613, ABAYE2845, ABAYE3187, ABAYE3378, ABAYE2819, ABAYE2868, tynA, ABAYE2577, ABAYE2646, ABAYE0098, ABAYE0877